One subsystem of MegaModel for ASV00082;seqs=402005;samples=650 from 1 members (ModelSEED/MicrobiomeNotebooks), a genome-scale metabolic model of an organism or community that the file does not name: 4 reactions and 7 genes.
The model file names no subsystems; reactions are grouped by the subsystem or pathway that their identifiers have in BiGG, VMH, KEGG or MetaCyc, so a group may be only a fragment of its pathway.

reaction | equation | compartment | EC | gene rule | PMID
Glutamine Synthetase | ATP + L-glutamate + Ammonium → ADP + L-glutamine + proton + hydrogenphosphate | cytosol | 6.3.1.2 | BN3261_RS02015 or BN3261_RS11465 or BN3261_RS00940 | -
glutaminase | L-glutamine + Water → L-glutamate + Ammonium | cytosol | 1.4.1.13, 1.4.7.1, 3.5.1.2, 3.5.1.38, 4.3.3.6, 6.3.4.2, 6.3.5.2, 6.3.5.4, 6.3.5.5 | BN3261_RS08600 | -
glutamate dehydrogenase (NADP) | L-glutamate + Water + Nicotinamide adenine dinucleotide phosphate ⇌ 2-Oxoglutarate + proton + Nicotinamide adenine dinucleotide phosphate - reduced + Ammonium | cytosol | 1.4.1.4 | BN3261_RS03515 | -
L-Glutamate:NADP+ oxidoreductase (transaminating) | 2 L-glutamate + Nicotinamide adenine dinucleotide phosphate ⇌ 2-Oxoglutarate + L-glutamine + proton + Nicotinamide adenine dinucleotide phosphate - reduced | cytosol | 1.4.1.13 | (BN3261_RS11445 or BN3261_RS05300) and unknown gene | -

Genes: BN3261_RS02015, BN3261_RS11465, BN3261_RS00940, BN3261_RS03515, BN3261_RS08600, BN3261_RS11445, BN3261_RS05300

Subsystem: Glutamate metabolism